Reactions with no subsystem in an organism or community that the file does not name (part 30 of 42)
Subsystem of Prokaryote_Universal (emmamglass/reconstructor), a genome-scale metabolic model of an organism or community that the file does not name. It holds 10670 reactions.

reaction | equation | compartment | EC | gene rule | PMID
anteisoheptadecanoyl-UDP-glucosyltransferase (diglucosyl) | UDP-glucose + Monoglucosyl-1,2 dianteisoheptadecanoylglycerol <-> UDP + Diglucosyl-1,2 dianteisoheptadecanoylglycerol | cytosol | - | - | -
anteisoheptadecanoyl-UDP-glucosyltransferase (triglucosyl) | UDP-glucose + Diglucosyl-1,2 dianteisoheptadecanoylglycerol <-> UDP + Triglucosyl-1,2 dianteisoheptadecanoylglycerol | cytosol | - | - | -
anteisoheptadecanoyl-lipoteichoic acid synthesis (n=24), linked, unsubstituted | 24 CDPglycerol + Diglucosyl-1,2 dianteisoheptadecanoylglycerol <-> 24 CMP + 24 H+ + Anteisoheptadecanoyllipoteichoic acid (n=24), linked, unsubstituted | cytosol | 2.7.8.12 | - | -
anteisoheptadecanoyl-lipoteichoic acid synthesis (n=24), linked, glucose substituted | 24 UDP-glucose + Anteisoheptadecanoyllipoteichoic acid (n=24), linked, unsubstituted <-> 24 UDP + Anteisoheptadecanoyllipoteichoic acid (n=24), linked, glucose substituted | cytosol | 2.4.1.52 | - | -
anteisoheptadecanoyl-lipoteichoic acid synthesis (n=24), linked, N-acetylglucosamine substituted | 24 UDP-N-acetylglucosamine + Anteisoheptadecanoyllipoteichoic acid (n=24), linked, unsubstituted <-> 24 UDP + Anteisoheptadecanoyllipoteichoic acid (n=24), linked, N-acetyl-D-glucosamine | cytosol | 2.7.8.- | - | -
RXN0-5407 | H2O + CPD0-1185 <-> CPD0-1183 + CPD0-1184 | cytosol | 3.4.-.- | - | -
RXN0-3461 | H2O + CPD0-1181 <-> CPD0-1182 + CPD0-1183 | cytosol | 3.4.-.- | - | -
RXN0-3461 | H2O + CPD0-1181 <-> CPD0-1182 + CPD0-1183 | cytosol | 3.4.-.- | - | -
RXN0-5407 | H2O + CPD0-1185 <-> CPD0-1183 + CPD0-1184 | cytosol | 3.4.-.- | - | -
3-Hydroxy-2-Methyl-3-Phytyl-2,3-Dihydronaphthoquinone:Oxidized-Dithiothreitol Oxidoreductase | Oxidized dithiothreitol + 3-Hydroxy-vitamin K <-> Dithiothreitol + Vitamin K1 oxide | cytosol | 1.1.4.2 | - | -
2-Hydroxy-2-Methyl-3-Phytyl-2,3-Dihydronaphthoquinone:Oxidized-Dithiothreitol Oxidoreductase | Oxidized dithiothreitol + 2-Hydroxy-vitamin K <-> Dithiothreitol + Vitamin K1 oxide | cytosol | 1.1.4.2, 1.17.4.5 | - | -
Vitamin-K-Epoxide Reductase (Warfarin-Insensitive) | Oxidized dithiothreitol + 3-Hydroxy-vitamin K <-> Dithiothreitol + Vitamin K1 oxide | cytosol | 1.1.4.2 | - | -
Vitamin K:Oxidized-Dithiothreitol Oxidoreductase | H2O + Oxidized dithiothreitol + Vitamin K <-> Dithiothreitol + Vitamin K epoxide | cytosol | - | - | -
rxn40998_c | H2O + CPD-20644 <-> 5-Oxoproline + CPD-20645 | cytosol | 3.4.19.6 | - | -
rxn46453_c | H2O + TRF <-> 5-Oxoproline + L-histidyl-L-prolylamide | cytosol | - | - | -
rxn46774_c | H2O + CPD-20642 <-> 5-Oxoproline + CPD-20643 | cytosol | - | - | -
RNA-3'-phosphate:RNA ligase (cyclizing, AMP-forming) | ATP + RNA 3'-terminal-phosphate <-> PPi + AMP + H+ + RNA terminal-2',3'-cyclic-phosphate | cytosol | 6.5.1.4 | - | -
N,N'-diacetylchitobiosylpyrophosphoryldolichol synthase | UDP-N-acetylglucosamine + CPD-190 <-> UDP + N,N'-diacetylchitobiosyldiphosphodolichol | cytosol | 2.4.1.141 | - | -
N,N'-diacetylchitobiosylpyrophosphoryldolichol synthase | UDP-N-acetylglucosamine + CPD-190 <-> UDP + N,N'-diacetylchitobiosyldiphosphodolichol | cytosol | 2.4.1.141 | - | -
Lipid A disaccaride synthase | UDP-2,3-bis(3-hydroxytetradecanoyl)glucosamine + 2,3-Bis(3-hydroxytetradecanoyl)-beta-D-glucosaminyl 1-phosphate <-> UDP + H+ + Lipid A disaccharide | cytosol | 2.4.1.182 | - | -
UDP-N-glycolylglucosamine-N-acetylmuramyl-(pentapeptide)pyrophosphoryl-undecaprenol N-acetylglucosamine transferase | UDP-N-acetylglucosamine + Undecaprenyl-diphospho-N-glycolylmuramoyl-L-alanyl-D-glutamyl-meso-2,6-diaminopimeloyl-D-alanyl-D-alanine <-> UDP + Undecaprenyl-diphospho-N-glycolylmuramoyl-(N-acetylglucosamine)-L-ala-D-glu-meso-2,6-diaminopimeloyl-D-ala-D-ala | cytosol | - | - | -
UDP-N-acetylglucosamine-N-acetylmuramyl-(pentapeptide)pyrophosphoryl-undecaprenol N-acetylglucosamine transferase | UDP-N-acetylglucosamine + N-acetylmuramoyl-L-alanyl-D-glutamyl-L-lysyl-D-alanyl-D-alanine-diphosphoundecaprenol <-> UDP + Undecaprenyl-diphospho-N-acetylmuramoyl-(N-acetylglucosamine)-L-alanyl-D-glutamyl-L-lysyl-D-alanyl-D-alanine | cytosol | - | - | -
Undecaprenyl-diphospho-N-acetylmuramoyl-(N-acetylglucosamine)- | ATP + NH3 + Undecaprenyl-diphospho-N-acetylmuramoyl-(N-acetylglucosamine)-L-alanyl-D-glutamyl-L-lysyl-D-alanyl-D-alanine <-> ADP + Phosphate + H+ + Undecaprenyl-diphospho-N-acetylmuramoyl-(N-acetylglucosamine)-L-alanyl-D-glutaminyl-L-lysyl-D-alanyl-D-alanine | cytosol | 6.3.1.2 | - | -
Glutamine Synthetase, Putative | ATP + NH3 + Undecaprenyl-diphospho-N-acetylmuramoyl-(N-acetylglucosamine)-L-alanyl-D-glutamyl-L-lysyl-D-alanyl-D-alanine <-> ADP + Phosphate + H+ + Undecaprenyl-diphospho-N-acetylmuramoyl-(N-acetylglucosamine)-L-alanyl-D-glutaminyl-L-lysyl-D-alanyl-D-alanine | cytosol | 6.3.1.2 | - | -
Teichoic acid (unsubstituted) export | Prenol-45n teichoic acid + Peptidoglycan polymer (n-1 subunits) <-> H+ + Undecaprenylphosphate + glycerol teichoic acid (n=45), linked, unsubstituted | cytosol | 3.6.3.40 | - | -
Teichoic acid (glucose substituted) export | Prenol-45n teichoic acid-glucose substituted + Peptidoglycan polymer (n-1 subunits) <-> H+ + Undecaprenylphosphate + glycerol teichoic acid (n=45), linked, glucose substituted | cytosol | 3.6.3.40 | - | -
undecaprenyl phosphate-L-Ara4FN transferase | H+ + Undecaprenylphosphate + uridine 5''-diphospho-one <-> UDP + undecaprenyl phosphate-4-amino-4-formyl-L-arabinose | cytosol | - | - | -
murein D,D-endopeptidase (murein4px4px4p) (periplasm) | H2O + three disacharide linked murein units (tetrapeptide crosslinked tetrapeptide (A2pm->D-ala) & tetrapeptide corsslinked tetrapeptide (A2pm->D-ala)) (middle of chain) <-> three disacharide linked murein units (tetrapeptide crosslinked tetrapeptide (A2pm->D-ala), one uncrosslinked tetrapaptide) (middle of chain) | cytosol | - | - | -
Ala-Gly-Ala-Gly-Ligase | H2O + L-ala-Gly-L-Ala-Gly <-> 2 L-alanylglycine | cytosol | 3.4.14.6 | - | -
Methenyltetrahydrofolate cyclohydrolase | H2O + 5-Methyltetrahydrofolate -> 4 H+ + 10-Formyltetrahydrofolate | cytosol | 3.5.4.9 | - | -
5-formyltetrahydrofolate cyclo-ligase | O2 + ADP + Phosphate + H+ + 5-Methyltetrahydrofolate -> 2 H2O + ATP + 10-Formyltetrahydrofolate | cytosol | - | - | -
Purine Imidazole-Ring Cyclase | DNA-46-Diamino-5-Formamidopyrimidine <-> H2O + H+ + DNA with A-GO mismatch | cytosol | 4.3.2.4 | - | -
ADAR1 | H2O + H+ + 16S -rRNA adenine <-> NH3 + Hypoxanthine-37-In-tRNA-Alanines | cytosol | 3.5.4.33, 3.5.4.34, 3.5.4.37 | - | -
RXN0-1081 | H2O + H+ + [tRNAArg2]-adenosine34 <-> NH3 + Hypoxanthine-37-In-tRNA-Alanines | cytosol | 3.5.4.- | - | -
RXN0-1081 | H2O + H+ + [tRNAArg2]-adenosine34 <-> NH3 + Hypoxanthine-37-In-tRNA-Alanines | cytosol | 3.5.4.- | - | -
single-stranded DNA(cytosine) aminohydrolase | H2O + H+ + Cytidine-In-Single-Stranded-DNAs <-> NH3 + 2'-deoxyuridine in DNA | cytosol | 3.5.4.38 | - | -
rxn40568_c | 2 NADP + 2S-3S-Flavan-3-ols <-> 2 NADPH + 2 H+ + 3-OH-Anthocyanidins | cytosol | 1.3.1.112 | - | -
rxn41520_c | 2 NADP + 2S-3R-Flavan-3-ols <-> 2 NADPH + 2 H+ + 3-OH-Anthocyanidins | cytosol | - | - | -
C-14 sterol reductase | NADPH + H+ + 4,4-dimethylcholesta-8,14,24-trienol <-> NADP + 4,4-dimethylzymosterol | cytosol | - | - | -
C-4 sterol methyl oxidase (4,4-dimethylzymosterol) | 3 NADPH + 3 O2 + 2 H+ + 4,4-dimethylzymosterol <-> 4 H2O + 3 NADP + intermediate-methylzymosterol-I | cytosol | - | - | -
C-3 sterol dehydrogenase (4-methylzymosterol) | NAD + intermediate-methylzymosterol-I <-> NADH + CO2 + intermediate-methylzymosterol-II | cytosol | - | - | -
Sterol-4-alpha-carboxylate 3-dehydrogenase, decarboxylating | intermediate-methylzymosterol-I <-> CO2 + H+ + intermediate-methylzymosterol-II | cytosol | - | - | -
3-keto-steroid reductase | NADPH + H+ + intermediate-methylzymosterol-II <-> NADP + 4-methylzymosterol | cytosol | - | - | -
rxn07326 | NADPH + 4-methylzymosterol -> NADP + 3 H+ + 3-Keto-4-methylzymosterol | cytosol | 1.1.1.270 | - | -
C-4 sterol methyl oxidase (4-methylzymosterol) | 3 NADPH + 3 O2 + 2 H+ + 4-methylzymosterol <-> 4 H2O + 3 NADP + zymosterol intermediate 1 | cytosol | - | - | -
C-3 sterol dehydrogenase (zymosterol) | NAD + zymosterol intermediate 1 <-> NADH + CO2 + zymosterol intermediate 2 | cytosol | - | - | -
Sterol-4-alpha-carboxylate 3-dehydrogenase, decarboxylating | zymosterol intermediate 1 <-> CO2 + H+ + zymosterol intermediate 2 | cytosol | - | - | -
4alpha-methylzymosterol demethylase | NADPH + 2 O2 + 2 H+ + 4-methylzymosterol -> 2 H2O + NADP + Formate + Zymosterol | cytosol | - | - | -
4alpha-methylzymosterol reductase | NADPH + O2 + H+ + 4-methylzymosterol -> 2 H2O + NADP + 3-Keto-4-methylzymosterol | cytosol | - | - | -
4-methylsterol monooxygenase | 3 NADPH + 3 O2 + 2 H+ + 4-methylzymosterol -> 4 H2O + 3 NADP + 4alpha-carboxy-5alpha-cholesta-8,24-dien-3beta-ol | cytosol | 1.14.13.72 | - | -
4-methylsterol monooxygenase | 3 NADH + 3 O2 + 2 H+ + 4-methylzymosterol -> 4 H2O + 3 NAD + 4alpha-carboxy-5alpha-cholesta-8,24-dien-3beta-ol | cytosol | 1.14.13.72 | - | -
triaminopyrimidine triphosphate phosphorilase | H2O + triaminopyrimidine triphosphate <-> PPi + H+ + 2,5-Diamino-6-(5'-phosphoribosylamino)-4-pyrimidineone | cytosol | - | - | -
triaminopyrimidine triphosphate phosphomutase | triaminopyrimidine triphosphate <-> H2O + PPi + 7,8-dihydronepterin 2' :3'-cyclicphosphate | cytosol | - | - | -
7,8-dihydronepterin 2' :3'-cyclicphosphate hydrolase | H2O + 7,8-dihydronepterin 2' :3'-cyclicphosphate <-> H+ + Dihydroneopterin phosphate | cytosol | - | - | -
rxn48059_c | NADP + (2R,3S,4S)-leucoanthocyanidins <-> NADPH + H+ + (2R,3R)-dihydroflavonols | cytosol | - | - | -
FLAVONOL-3-O-GLUCOSYLTRANSFERASE-RXN | 3-hydroxyflavones + UDP-GLUCOSE <-> UDP + Flavonol-3-O-B-D-Glucosides | cytosol | 2.4.1.91 | - | -
Udp-Glucose:Flavonol-3-O-Glucoside 2''-O-Beta-D-Glucosyltransferase | Flavonol-3-O-B-D-Glucosides + UDP-GLUCOSE <-> UDP + Flavonol-glucosyl-glucosides | cytosol | 2.4.1.239 | - | -
UDP-glucose:flavonol-3-O-beta-D-glucosyl-(1->2)-beta-D-glucoside 2'''-O-beta-D-glucosyltransferase | Flavonol-glucosyl-glucosides + UDP-GLUCOSE <-> UDP + Flavonol-glucosyl-glucosyl-glucosides | cytosol | 2.4.1.240 | - | -
4-Coumaroyl-Coa:Flavonol-3-O-[Beta-D-Glucosyl-(1->2)-Beta-D-Glucoside] 6'''-O-4-Coumaroyltransferase (Incorrect) | 4-Coumaroyl-CoA + Flavonol-glucosyl-glucosyl-glucosides <-> CoA + Flavonol-cumaroyl-glucosides | cytosol | 2.3.1.173 | - | -
rxn45472_c | UDP-glucose + Flavonol-glucosyl-glucosides <-> UDP + Flavonol-glucosyl-glucosyl-glucosides | cytosol | - | - | -
rxn42188_c | UDP-glucose + Flavonol-3-O-B-D-Glucosides <-> UDP + Flavonol-glucosyl-glucosides | cytosol | 2.4.1.239 | - | -
FLAVONOL-3-O-GLUCOSYLTRANSFERASE-RXN | 3-hydroxyflavones + UDP-GLUCOSE <-> UDP + Flavonol-3-O-B-D-Glucosides | cytosol | 2.4.1.91 | - | -
rxn44497_c | UDP-glucose + 3-hydroxyflavones <-> UDP + Flavonol-3-O-B-D-Glucosides | cytosol | - | - | -
1-deoxy-11beta-hydroxypentalenate:NAD+ oxidoreductase | NAD + 1-Deoxy-11beta-hydroxypentalenate <-> NADH + H+ + 1-Deoxy-11-oxopentalenate | cytosol | 1.1.1.340 | - | -
1-deoxy-11-oxopentalenate,NADH:oxygen oxidoreductase (pentalenolactone-D forming) | NADPH + O2 + H+ + 1-Deoxy-11-oxopentalenate <-> H2O + NADP + Pentalenolactone D | cytosol | 1.14.13.170 | - | -
1-deoxy-11-oxopentalenate,NADH:oxygen oxidoreductase (neopentalenolactone-D forming) | NADPH + O2 + H+ + 1-Deoxy-11-oxopentalenate <-> H2O + NADP + (1S,4aR,6aS,9aR)-1,8,8-trimethyl-3-oxo-4,4a,6a,7,8,9-hexahydro-3H-pentaleno[6a,1-c]pyran-5-carboxylate | cytosol | 1.14.13.171 | - | -
Dihydroflavonol 4-Reductase (Dihydrokaempferol 4-Reductase) Family (Ban) | 2 NADP + 7 H+ + Ephdine <-> 2 NADPH + (-)-Epigallocatechin | cytosol | 1.3.1.77 | - | -
Flavan 3 Ol Nadp Oxidoreductase | NADPH + 4 H+ + Ephdine <-> NADP + (-)-Epigallocatechin | cytosol | - | - | -
Anthocyanidin Reductase | 2 NAD + (-)-Epigallocatechin <-> 2 NADH + 3 H+ + Ephdine | cytosol | 1.3.1.77 | - | -
Anthocyanidin Reductase | 2 NADP + (+)-Gallocatechin <-> 2 NADPH + 3 H+ + Ephdine | cytosol | 1.3.1.77 | - | -
Anthocyanidin Reductase | 2 NAD + (+)-Gallocatechin <-> 2 NADH + 3 H+ + Ephdine | cytosol | 1.3.1.77 | - | -
rxn44594_c | 2 NADP + (-)-gallocatechin <-> 2 NADPH + 3 H+ + Ephdine | cytosol | - | - | -
rxn45909_c | 2 NADP + (+)-epigallocatechin <-> 2 NADPH + 3 H+ + Ephdine | cytosol | - | - | -
fructose-bisphosphate oxidase | NAD + D-fructose-1,6-bisphosphate <-> NADH + H+ + 4-ketofructose 1,6-bisphosphate | cytosol | - | - | -
4-ketofructose 1,6-bisphosphate phosphatase | 4-ketofructose 1,6-bisphosphate <-> Phosphate + 4,5-diketo-6-deoxyfructose 1-phosphate | cytosol | - | - | -
6-deoxy-5-ketofructose 1-phosphate synthase | NADH + H+ + 4,5-diketo-6-deoxyfructose 1-phosphate <-> NAD + 6-deoxy-5-ketofructose 1-phosphate | cytosol | - | - | -
6-deoxy-5-ketofructose 1-phosphate reductase | NADH + H+ + 6-deoxy-5-ketofructose 1-phosphate <-> NAD + 6-deoxy-5-ketomannitol 1-phosphate | cytosol | - | - | -
glycoprotein-phosphatidylinositol phosphatidohydrolase | H2O + D-Glucosaminylphosphatidylinositol <-> H+ + 6-(alpha-D-Glucosaminyl)-1D-myo-inositol + 1,2-diacyl-sn-glycerol 3-phosphate | cytosol | 3.1.4.50 | - | -
Lipid phosphate phosphatase 1 | H2O + diacylglycerol-pyrophosphate <-> Phosphate + 2 H+ + 1,2-diacyl-sn-glycerol 3-phosphate | cytosol | - | - | -
1,2-diacyl-sn-glycerol-3-diphosphate phosphohydrolase | H2O + 1,2-Diacyl-sn-glycerol 3-diphosphate <-> Phosphate + 2 H+ + 1,2-diacyl-sn-glycerol 3-phosphate | cytosol | 3.1.3.81 | - | -
rxn43098_c | H2O + O2 + Benzylamine -> NH3 + H2O2 + Benzaldehyde | cytosol | 1.4.3.13 | - | -
rxn03054 | Parapyruvate <-> H2O + 4-Carboxy-2-oxo-4-pentanoate | cytosol | 4.2.1.- | - | -
NTPase | H2O + dGTP <-> ADP + Phosphate + H+ | cytosol | 3.6.1.15 | - | -
rxn43551_c | 2 H2O + dGTP -> 2 Phosphate + 3 H+ + dGMP | cytosol | - | - | -
rxn40645_c | NADPH + 2 Phytyl diphosphate -> NADP + 2 PPi + H+ + (14E,18E)-lycopadiene | cytosol | 2.5.1.ca | - | -
5-methylthioribose-1-phosphate isomerase | 5-Methylthio-5-deoxy-D-ribose 1-phosphate <-> H+ + methylthioribulose-1-phosphate | cytosol | 5.3.1.23 | - | -
5-methylthioribose kinase | ATP + 5-Methylthio-D-ribose <-> ADP + 5-Methylthio-5-deoxy-D-ribose 1-phosphate | cytosol | 2.7.1.100 | - | -
Quorum-quenching N-acyl-homoserine lactonase | H2O + N-(3-Oxohexanoyl)homoserine lactone <-> H+ + N-(3-oxohexanoyl)-L-homoserine | cytosol | 3.1.1.81 | - | -
Quorum-quenching N-acyl-homoserine lactonase | H2O + OOHL <-> H+ + N-(3-oxooctanoyl)-L-homoserine | cytosol | 3.1.1.81 | - | -
Quorum-quenching N-acyl-homoserine lactonase | H2O + N-Butyryl-L-homoserine lactone <-> H+ + 2 -(Butylamido)-4-hydroxybutanoic acid | cytosol | 3.1.1.81 | - | -
gamma-glutamyltranspeptidase family protein | H2O + Leukotriene C4 <-> LTD4 + 2-Aminoglutaric acid | cytosol | 2.3.2.2 | - | -
anteisopentadecanoyl-phosphatidic acid phosphatase | H2O + 1,2-dianteisopentadecanoyl-sn-glycerol 3-phosphate <-> Phosphate + H+ + 1,2-Dianteisopentadecanoyl-sn-glycerol | cytosol | 3.1.3.4 | - | -
anteisopentadecanoyl-Diacylglycerol kinase | ATP + 1,2-Dianteisopentadecanoyl-sn-glycerol <-> ADP + 1,2-dianteisopentadecanoyl-sn-glycerol 3-phosphate | cytosol | 2.7.1.107 | - | -
anteisopentadecanoyl-UDP-glucosyltransferase (monoglucosyl) | UDP-glucose + 1,2-Dianteisopentadecanoyl-sn-glycerol <-> UDP + Monoglucosyl-1,2 dianteisopentadecanoylglycerol | cytosol | - | - | -
anteisopentadecanoyl-UDP-glucosyltransferase (diglucosyl) | UDP-glucose + Monoglucosyl-1,2 dianteisopentadecanoylglycerol <-> UDP + Diglucosyl-1,2 dianteisopentadecanoylglycerol | cytosol | - | - | -
anteisopentadecanoyl-UDP-glucosyltransferase (triglucosyl) | UDP-glucose + Diglucosyl-1,2 dianteisopentadecanoylglycerol <-> UDP + Triglucosyl-1,2 dianteisopentadecanoylglycerol | cytosol | - | - | -
anteisopentadecanoyl-lipoteichoic acid synthesis (n=24), linked, unsubstituted | 24 CDPglycerol + Diglucosyl-1,2 dianteisopentadecanoylglycerol <-> 24 CMP + 24 H+ + Anteisopentadecanoyllipoteichoic acid (n=24), linked, unsubstituted | cytosol | 2.7.8.12 | - | -
anteisopentadecanoyl-lipoteichoic acid synthesis (n=24), linked, glucose substituted | 24 UDP-glucose + Anteisopentadecanoyllipoteichoic acid (n=24), linked, unsubstituted <-> 24 UDP + Anteisopentadecanoyllipoteichoic acid (n=24), linked, glucose substituted | cytosol | 2.4.1.52 | - | -
anteisopentadecanoyl-lipoteichoic acid synthesis (n=24), linked, N-acetylglucosamine substituted | 24 UDP-N-acetylglucosamine + Anteisopentadecanoyllipoteichoic acid (n=24), linked, unsubstituted <-> 24 UDP + Anteisopentadecanoyllipoteichoic acid (n=24), linked, N-acetyl-D-glucosamine | cytosol | 2.7.8.- | - | -
malonyl-[acyl-carrier protein]:biotinyl-[protein] carboxytransferase | Malonyl-acyl-carrierprotein- + Biotinyl-[protein] <-> H+ + Acetyl-ACP + Carboxybiotinyl-[protein] | cytosol | 2.1.3.10 | - | -
carboxybiotinyl-[protein] carboxy-lyase | H+ + Carboxybiotinyl-[protein] <-> CO2 + Biotinyl-[protein] | cytosol | 4.3.99.2 | - | -
Phosphoenolpyruvate:N-Acyl-D-Mannosamine-6-Phosphate C-(1-Carboxyvinyl)Transferase (Phosphate-Hydrolysing, 2-Carboxy-2-Oxoethyl-Forming) | Phosphate + N-Acylneuraminate 9-phosphate <-> H2O + Phosphoenolpyruvate + N-Acyl-D-mannosamine 6-phosphate | cytosol | 2.5.1.57 | - | -
Sialic Acid 9-Phosphate Synthetase | H2O + Phosphoenolpyruvate + CPD-841 <-> Phosphate + CPD-624 | cytosol | 2.5.1.57 | - | -
Rhizobium leguminosarum exopolysaccharide glucosyl ketal-pyruvate-transferase | Phosphoenolpyruvate + CPD-13838 <-> Phosphate + Rhizobium leguminosarum exopolysaccharide octasaccharide repeating unit | cytosol | 2.5.1.98 | - | -
rxn45497_c | Phosphoenolpyruvate + Pombe-galactomannans <-> Phosphate + Pombe-pyruvoyl-galactomannans | cytosol | 2.5.1.M20 | - | -
ATP:N-acyl-D-mannosamine 6-phosphotransferase | ATP + N-Acyl-D-mannosamine <-> ADP + H+ + N-Acyl-D-mannosamine 6-phosphate | cytosol | 2.7.1.60 | - | -
N-Acyl-D-glucosamine 6-phosphate 2-epimerase | N-Acyl-D-mannosamine 6-phosphate <-> N-Acyl-D-glucosamine 6-phosphate | cytosol | 5.1.3.9 | - | -
D-glucitol:NADP+ oxidoreductase | NADP + Sorbitol <-> NADPH + H+ + L-Sorbose | cytosol | 1.1.1.289 | - | -
L-Sorbose:oxygen 5-oxidoreductase | O2 + L-Sorbose -> H2O2 + 5-Dehydro-D-fructose | cytosol | 1.1.3.11 | - | -
L-iditol:NAD+ 2-oxidoreductase | NAD + L-Iditol <-> NADH + H+ + L-Sorbose | cytosol | 1.1.1.14 | - | -
L-sorbitol dehydrogenase (L-sorbose-producing) | NAD + D-Gulitol <-> NADH + H+ + L-Sorbose | cytosol | - | - | -
rxn45690_c | (3S,4R,5S)-1,3,4,5,6-pentahydroxyhexan-2-one <-> L-Sorbose | cytosol | - | - | -
rxn42022_c | NADP + Sorbitol <-> NADPH + H+ + (3S,4R,5S)-1,3,4,5,6-pentahydroxyhexan-2-one | cytosol | 1.1.1.289 | - | -
rxn40844_c | O2 + (3S,4R,5S)-1,3,4,5,6-pentahydroxyhexan-2-one -> H2O2 + 5-Dehydro-D-fructose | cytosol | 1.1.3.11 | - | -
rxn45429_c | NAD + L-Iditol <-> NADH + H+ + (3S,4R,5S)-1,3,4,5,6-pentahydroxyhexan-2-one | cytosol | - | - | -
NADPH:ferricytochrome oxidoreductase | NADPH + 2 Ferricytochrome <-> NADP + H+ + 2 Ferrocytochrome | cytosol | 1.6.2.4 | - | -
Cyclobutadipyrimidine (in DNA) pyrimidine-lyase | Cyclobutadipyrimidine <-> 8 H+ + 2 Pyrimidine 5'-deoxynucleotide | cytosol | 4.1.99.3 | - | -
1,2-Bis(4-Hydroxy-3-Methoxyphenyl)Ethylene:Oxygen Oxidoreductase (Alpha-Beta-Bond-Cleaving) | O2 + 1,2-Bis(4-hydroxy-3-methoxyphenyl)ethylene -> 2 Vanillin | cytosol | 1.13.11.43 | - | -
4-Hydroxy-3-methoxybenzoate:oxygen oxidoreductase | NADH + O2 + Vanillin -> H2O + NAD + Vanillate | cytosol | 1.2.3.9 | - | -
Digallate Acylhydrolase | H2O + Digallate -> H+ + 2 Gallate | cytosol | 3.1.1.20 | - | -
Gallate:oxygen 4,5-oxidoreductase (decyclizing) | O2 + Gallate -> 2 H+ + 4-Carboxy-2-hydroxyhexa-2,4-dienedioate | cytosol | 1.13.11.8 | - | -
4-Carboxy-2-oxo-3-hexenedioate delta2,delta4-2-oxo,delta3-isomerase | 4-Carboxy-2-oxo-3-hexenedioate <-> 4-Carboxy-2-hydroxyhexa-2,4-dienedioate | cytosol | 5.3.3.10 | - | -
4-oxalmesaconate hydratase | H2O + 4-Carboxy-2-hydroxyhexa-2,4-dienedioate <-> 4-oxalcitromalate | cytosol | 4.2.1.80 | - | -
4-oxalmesaconate isomerase | 4-oxalomesaconate (keto form) <-> 4-Carboxy-2-hydroxyhexa-2,4-dienedioate | cytosol | 5.3.3.10 | - | -
Gallic acid dioxygenase | O2 + Gallate <-> 2 H+ + 4-oxalomesaconate (keto form) | cytosol | - | - | -
gallate:oxygen 4,5-oxidoreductase (decyclizing) | O2 + Gallate -> 2 H+ + 4-Carboxy-2-hydroxy-cis,cis-muconate | cytosol | - | - | -
4-Carboxy-2-Hydroxy-Cis,Cis-Muconate-6-Semialdehyde:Nadp+ 6-Oxidoreductase | H2O + NADP + 4-Carboxy-2-hydroxymuconate semialdehyde <-> NADPH + 2 H+ + 4-Carboxy-2-hydroxy-cis,cis-muconate | cytosol | 1.1.1.312, 1.2.1.45 | - | -
4-Carboxy-2-Oxo-3-Hexenedioate Delta2,Delta4-2-Oxo,Delta3-Isomerase | 4-Carboxy-2-oxo-3-hexenedioate <-> 4-Carboxy-2-hydroxy-cis,cis-muconate | cytosol | - | - | -
Orsellinate-depside hydrolase | H2O + Lecanoric acid -> H+ + 2 Orsellinate | cytosol | 3.1.1.40 | - | -
Orsellinate carboxy-lyase | H+ + Orsellinate -> CO2 + Orcinol | cytosol | 4.1.1.58 | - | -
Inosine:Oxygen 5'-Oxidoreductase | O2 + 2 Inosine -> 2 H2O + 2 5'-Oxoinosine | cytosol | 1.1.3.28 | - | -
5'-Oxoinosine:Oxygen 5'-Oxidoreductase | O2 + 2 5'-Oxoinosine -> 2 H+ + 2 9-Riburonosylhypoxanthine | cytosol | 1.1.3.28 | - | -
Bilirubin-Glucuronoside:Bilirubin-Glucuronoside D-Glucuronosyltransferase | 2 Bilirubin-glucuronoside <-> Bilirubin + Bilirubin-bisglucuronoside | cytosol | 2.4.1.95 | - | -
4-(4-Deoxy-beta-D-gluc-4-enuronosyl)-D-galacturonate lyase | 4-(4-Deoxy-beta-D-gluc-4-enuronosyl)-D-galacturonate -> 2 5-Dehydro-4-deoxy-D-glucuronate | cytosol | 4.2.2.6 | - | -
rxn00050 | O2 + 2 4-Imidazolone-5-propanoate -> 2 Hydantoin-propionate | cytosol | 1.14.13.- | - | -
Prostaglandin H2:oxygen oxidoreductase | O2 + 2 Prostaglandin H2 <-> 2 PGG2 | cytosol | 1.14.99.1 | - | -
Atp Diphosphohydrolase (Phosphate-Forming) | 2 H2O + ATP -> 2 Phosphate + AMP + 3 H+ | cytosol | 3.6.1.5 | - | -
ATP aminohydrolase | H2O + ATP + H+ -> NH3 + ITP | cytosol | 3.5.4.18 | - | -
NADH:hydrogen-peroxide oxidoreductase | NADH + H2O2 + H+ -> 2 H2O + NAD | cytosol | 1.11.1.1 | - | -
NADPH:hydrogen-peroxide oxidoreductase | NADPH + H2O2 + H+ -> 2 H2O + NADP | cytosol | 1.11.1.2 | - | -
ADP aminohydrolase | H2O + ADP + H+ -> NH3 + IDP | cytosol | 3.5.4.17, 3.5.4.7 | - | -
rxn00112 | O2 + NH3 + H+ -> H2O + Hydroxylamine | cytosol | 1.13.12.- | - | -
Hydroxylamine:Nad+ Oxidoreductase | 2 NAD + 2 Hydroxylamine <-> 2 NADH + 2 H+ + Hyponitrite | cytosol | 1.7.1.5 | - | -
(S)-Lactate adenylohydrolase | H2O + P1,P2-Bis(5'-adenosyl) triphosphate <-> ADP + AMP + H+ | cytosol | 3.6.1.29 | - | -
O-Carbamoyl-L-Serine Ammonia-Lyase (Decarboxylating; Pyruvate-Forming) | H2O + H+ + O-Carbamoyl-L-serine -> CO2 + 2 NH3 + Pyruvate | cytosol | 4.3.1.13 | - | -
rxn00261 | 2 O2 + 3 H+ + 5-(2'-Carboxyethyl)-4,6-dihydroxypicolinate -> NH3 + 2-Oxoglutarate + Oxaloacetate | cytosol | 1.13.11.- | - | -
(S)-Malate:oxygen oxidoreductase | O2 + L-Malate -> H2O2 + Oxaloacetate | cytosol | 1.1.3.3 | - | -
L-Serine-O-sulfate ammonia-lyase (pyruvate-forming) | H2O + L-Serine O-sulfate -> NH3 + Pyruvate + Sulfate + H+ | cytosol | 4.3.1.10 | - | -
D-Glucose 6-sulfate sulfohydrolase | H2O + D-Glucose 6-sulfate -> D-Glucose + Sulfate + H+ | cytosol | 3.1.6.3 | - | -
N6-Methyl-L-lysine:oxygen oxidoreductase (demethylating) | H2O + O2 + N6-Methyl-L-lysine -> H2O2 + L-Lysine + Formaldehyde | cytosol | 1.5.3.4 | - | -
rxn00535 | NADPH + O2 + 3-Oxopropionyl-CoA -> H2O + NADP + Malonyl-CoA | cytosol | - | - | -
Beta-D-Fructose-2,6-Bisphosphate 2-Phosphohydrolase | H2O + D-Fructose 2,6-bisphosphate -> Phosphate + D-fructose-6-phosphate | cytosol | 3.1.3.46 | - | -
N-Amidino-L-aspartate amidinohydrolase | H2O + N-Amidino-L-aspartate -> L-Aspartate + Urea | cytosol | 3.5.3.14 | - | -
trans-1,2-dihydrobenzene-1,2-diol:NADP+ oxidoreductase | NADP + trans-1,2-Dihydrobenzene-1,2-diol -> NADPH + H+ + Catechol | cytosol | 1.3.1.20 | - | -
3-Guanidinopropanoate amidinopropionase | H2O + 3-Guanidinopropanoate -> Urea + beta-Alanine | cytosol | 3.5.3.17 | - | -
rxn00663 | H2O + beta-Alanyl-CoA -> CoA + H+ + beta-Alanine | cytosol | - | - | -
5,6-Dihydrouracil:oxygen oxidoreductase | O2 + Hydrouracil -> H2O2 + Uracil | cytosol | 1.3.3.7 | - | -
Glycerol-2-phosphate phosphohydrolase | H2O + Glycerol 2-phosphate -> Phosphate + Glycerol | cytosol | 3.1.3.19 | - | -
Biotin-amide amidohydrolase | H2O + Biotin amide -> NH3 + BIOT | cytosol | 3.5.1.12 | - | -
Monomethyl-sulfate sulfohydrolase | H2O + Methyl sulfate -> Sulfate + H+ + Methanol | cytosol | 3.1.6.16 | - | -
1-(Sn-Glycero-3-Phospho)-1D-Myo-Inositol Glycerophosphohydrolase | H2O + sn-glycero-3-Phospho-1-inositol -> H+ + Glycerol-3-phosphate + L-Inositol | cytosol | 3.1.4.44, 3.1.4.46 | - | -
Carboxymethyloxysuccinate Glycolate-Lyase (Fumarate-Forming) | Carboxymethyloxysuccinate -> Fumarate + Glycolate | cytosol | 4.2.99.12 | - | -
1,4-Diguanidinobutane Amidinohydrolase | H2O + 1,4-Diguanidinobutane -> Urea + Agmatine | cytosol | 3.5.3.20 | - | -
L-Valine Carboxy-Lyase (2-Methylpropanamine-Forming) | H+ + L-Valine -> CO2 + Isobutylamine | cytosol | 4.1.1.14 | - | -
D-Lactate-2-Sulfatase | H2O + (S)-2-O-Sulfolactate -> Sulfate + H+ + L-Lactate | cytosol | 3.1.6.17 | - | -
D-Glucose 6-sulfate sulfohydrolase | H2O + D-Glucose 6-sulfate -> Sulfate + H+ + beta-D-Glucose | cytosol | 3.1.6.3 | - | -
5-Formyltetrahydrofolate:10-Formyltetrahydrofolate isomerase | H2O + ATP + 5-Formyltetrahydrofolate -> ADP + Phosphate + H+ + 10-Formyltetrahydrofolate | cytosol | - | - | -
butanoate:NAD+ delta2-oxidoreductase | NADH + H+ + 2-Butenoate -> NAD + Butyrate | cytosol | 1.3.1.31 | - | -
D-Glycerate-2-phosphate phosphohydrolase | H2O + 2-Phospho-D-glycerate -> Phosphate + Glycerate | cytosol | 3.1.3.20 | - | -
(R,R)-Tartrate Carboxy-Lyase (D-Glycerate-Forming) | H+ + Tartrate -> CO2 + Glycerate | cytosol | 4.1.1.73 | - | -
5,6,7,8-Tetrahydrobiopterin:NADP+ oxidoreductase | 2 NADP + Tetrahydrobiopterin <-> 2 NADPH + 2 H+ + Biopterin | cytosol | 1.5.1.33 | - | -
5,6,7,8-tetrahydrobiopterin:NADP+ oxidoreductase | 2 NADP + (6R)-2-amino-6-(1,2-dihydroxypropyl)-5,6,7,8-tetrahydropteridin-4(1H)-one <-> 2 NADPH + 2 H+ + Biopterin | cytosol | 1.5.1.33 | - | -
Acetyl-Coa:Hydrogen-Sulfide S-Acetyltransferase | CoA + Thioacetate -> Acetyl-CoA + H2S | cytosol | 2.3.1.10 | - | -
N-Phosphocreatine hydrolase | H2O + Phosphocreatine -> Phosphate + Creatine | cytosol | 3.9.1.1 | - | -
ATP:kanamycin 3'-O-phosphotransferase | ATP + Kanamycin A <-> ADP + H+ + Kanamycin 3'-phosphate | cytosol | 2.7.1.95 | - | -
UDPglucose:pyridoxine 5'-O-beta-D-glucosyltransferase | UDP-glucose + Pyridoxol <-> UDP + 5'-O-beta-D-Glucosylpyridoxine | cytosol | 2.4.1.160 | - | -
Uridine Diphosphoglucose-Pyridoxine 5'-Beta-Glucosyltransferase | Pyridoxol + UDP-GLUCOSE <-> UDP + 5'-O-beta-D-Glucosylpyridoxine | cytosol | 2.4.1.160 | - | -
L-Carnitinamide amidohydrolase | H2O + L-Carnitinamide -> NH3 + Carnitine | cytosol | 3.5.1.73 | - | -
ATP:xylitol 5-phosphotransferase | ATP + Xylitol <-> ADP + H+ + Xylitol 5-phosphate | cytosol | 2.7.1.122 | - | -
ATP:streptomycin 3''-adenylyltransferase | ATP + Streptomycin -> PPi + H+ + 3''-Adenylylstreptomycin | cytosol | 2.7.7.47 | - | -
ATP:streptomycin 3''-phosphotransferase | ATP + Streptomycin <-> ADP + H+ + Streptomycin 3''-phosphate | cytosol | 2.7.1.87 | - | -
(1-Hydroxycyclohexan-1-yl)acetyl-CoA cyclohexanone-lyase | (1-Hydroxycyclohexan-1-yl)acetyl-CoA -> Acetyl-CoA + Cyclohexanone | cytosol | 4.1.3.35 | - | -
(R)-Mevalonate:NAD+ oxidoreductase | NAD + Mevalonic acid <-> NADH + H+ + Mevaldate | cytosol | 1.1.1.32 | - | -
(R)-Mevalonate:NADP+ oxidoreductase | NADP + Mevalonic acid <-> NADPH + H+ + Mevaldate | cytosol | 1.1.1.33 | - | -
Pyrimidine-nucleoside:orthophosphate alpha-D-ribosyltransferase | Phosphate + N-D-Ribosylpyrimidine -> H+ + Pyrimidine + Ribose 1-phosphate | cytosol | 2.4.2.2 | - | -
ATP:farnesyl-diphosphate phosphotransferase | ATP + Farnesyldiphosphate <-> ADP + Farnesyl triphosphate | cytosol | 2.7.4.18 | - | -
Trans,Trans-Farnesyl-Diphosphate Sesquiterpenoid-Lyase (Isomerizing) | Farnesyldiphosphate <-> NPP | cytosol | 5.5.1.- | - | -
rxn02658 | NPP -> PPi + H+ + Trichodiene | cytosol | - | - | -
D-Xylono-1,4-lactone lactonohydrolase | H2O + D-Xylono-1,4-lactone <-> H+ + D-Xylonate | cytosol | 3.1.1.68 | - | -
ATP:erythritol 4-phosphotransferase | ATP + Phycite <-> ADP + H+ + D-Erythritol 4-phosphate | cytosol | 2.7.1.27 | - | -
Erythritol:NADP+ oxidoreductase | NADP + Phycite <-> NADPH + H+ + D-Erythrulose | cytosol | 1.1.1.162 | - | -
NTP:gentamicin 2''-nucleotidyltransferase | NTP + Gentamicin <-> PPi + 6 H+ + 2''-Nucleotidylgentamicin | cytosol | 2.7.7.46 | - | -
Testosterone delta5-delat4-isomerase | NADPH + H+ + Testosterone <-> NADP + Androstenediol | cytosol | 1.1.1.145, 5.3.3.1 | - | -
rxn01811 | NADPH + O2 + H+ + Testosterone -> H2O + NADP + 19-Hydroxytestosterone | cytosol | 1.14.14.1 | - | -
rxn06780 | 19-Hydroxytestosterone -> 2 H+ + 19-Oxotestosterone | cytosol | - | - | -
3-hydroxyphenylacetate,NADH:oxygen oxidoreductase (6-hydroxylating) | NADH + O2 + H+ + 3-Hydroxyphenylacetate -> H2O + NAD + Homogentisate | cytosol | 1.14.13.63 | - | -
Cyclopentanol:NAD+ oxidoreductase | NAD + Cyclopentanol <-> NADH + H+ + Cyclopentanone | cytosol | 1.1.1.163 | - | -
Cyclopentanone,Nadph:Oxygen Oxidoreductase (5-Hydroxylating, Lactonizing) | NADPH + O2 + H+ + Cyclopentanone -> H2O + NADP + 5-Valerolactone | cytosol | 1.14.13.16 | - | -
5beta-Cholestan-3-one:NADP+ 4,5-oxidoreductase | NADP + Coprostan-3-one <-> NADPH + H+ + Cholestenone | cytosol | 1.3.1.3 | - | -
5Alpha-Cholestan-3-One:Nadp+ Delta4-Oxidoreductase | NADP + 5alpha-Cholestan-3-one <-> NADPH + H+ + Cholestenone | cytosol | 1.3.1.22 | - | -
Glycerol 1,2-cyclic phosphate 2-glycerophosphohydrolase | H2O + Glycerol 1,2-cyclic phosphate -> H+ + Glycerol-3-phosphate | cytosol | 3.1.4.42 | - | -
indole-3-acetaldehyde:oxygen oxidoreductase | 2 H2O + O2 + 2 Indoleacetaldehyde -> H2O2 + 4 H+ + 2 Indoleacetate | cytosol | 1.2.3.7 | - | -
rxn01952 | H2O + N-Acetylmannosamine 6-phosphate -> Phosphate + N-Acetyl-D-mannosamine | cytosol | 3.1.3.- | - | -
UDPglucose:4-hydroxymandelonitrile glucosyltransferase | UDP-glucose + 4-Hydroxymandelonitrile <-> UDP + Taxiphyllin | cytosol | 2.4.1.178 | - | -
rxn02016 | Cholate -> H2O + 3alpha,12alpha-Dihydroxy-5beta-chol-6-enoate | cytosol | - | - | -
11-epi-Prostaglandin F2alpha:NADP+ 11-oxidoreductase | 11-epi-PGF2a -> 2 H+ + Prostaglandin D2 | cytosol | 1.1.1.188 | - | -
Cortisol delta5-delat4-isomerase | NADPH + H+ + Cortisol <-> NADP + 11beta,17alpha,21-Trihydroxypregnenolone | cytosol | 1.1.1.145, 5.3.3.1 | - | -
D-O-Phosphoserine phosphohydrolase | H2O + D-O-Phosphoserine -> Phosphate + D-Serine | cytosol | 3.1.3.3 | - | -
4,5alpha-dihydrocortisone:NADP+ delta4-oxidoreductase | NADP + 4,5alpha-Dihydrocortisone <-> NADPH + H+ + Cortisone | cytosol | 1.3.1.4 | - | -
D-Iditol:NAD+ 2-oxidoreductase | NAD + D-Iditol <-> NADH + H+ + D-Sorbose | cytosol | 1.1.1.15 | - | -
Flavanone lyase (decyclizing) | 2'-Hydroxychalcone -> Flavanone | cytosol | 5.5.1.6 | - | -
flavanone,NADPH:oxygen oxidoreductase | NADPH + O2 + H+ + Flavanone -> H2O + NADP + 3'-Hydroxyflavanone | cytosol | 1.14.13.88 | - | -
3',5'-dihydroxyflavanone,NADPH:oxygen oxidoreductase | NADPH + O2 + H+ + 3'-Hydroxyflavanone -> H2O + NADP + 3',5'-Dihydroxyflavanone | cytosol | 1.14.13.88 | - | -
Flavanone,Nadph:Oxygen Oxidoreductase | 2 NADPH + 2 O2 + 2 H+ + Flavanone -> 2 H2O + 2 NADP + 3',5'-Dihydroxyflavanone | cytosol | - | - | -
Phloretin 1,3,5-trihydroxy-benzenehydrolase | H2O + Phloretin -> H+ + Phloretate + Phloroglucinol | cytosol | 3.7.1.4 | - | -
scytalone:NADP+ delta5-oxidoreductase | NADP + Scytalone -> NADPH + H+ + 1,3,6,8-Naphthalenetetrol | cytosol | 1.1.1.252 | - | -
Scytalone 7,8-hydro-lyase | Scytalone -> H2O + 1,3,8-Naphthalenertriol | cytosol | 4.2.1.94 | - | -
Pentanamide amidohydrolase | H2O + Valeramide -> NH3 + Valerate | cytosol | 3.5.1.50 | - | -
Acetylsalicylate O-acetylhydrolase | H2O + Aspirin -> Acetate + H+ + SALC | cytosol | 3.1.1.55 | - | -
4-Coumarate:oxygen oxidoreductase | O2 + 2 H+ + 4-Coumarate -> H2O + Caffeate | cytosol | 1.14.18.1 | - | -
RXN-8336 | Caffeate <-> (2Z)-3-(3,4-dihydroxyphenyl)prop-2-enoate | cytosol | 5.2.-.-, 5.2.1.- | - | -
RXN-8332 | O2 + 2 (2Z)-3-(3,4-dihydroxyphenyl)prop-2-enoate -> 2 H2O + 2 (2Z)-3-(3,4-dioxocyclohexa-1,5-dien-1-yl)prop-2-enoate | cytosol | 1.10.3.1 | - | -
RXN-8333 | H2O + (2Z)-3-(3,4-dioxocyclohexa-1,5-dien-1-yl)prop-2-enoate <-> H+ + 3-(2-propenoic acid)-4,6-hydroxy cyclohexa-2,5-dienone | cytosol | - | - | -
RXN-8334 | H+ + 3-(2-propenoic acid)-4,6-hydroxy cyclohexa-2,5-dienone <-> 3,4,6-trihydroxy-cis-cinnamate | cytosol | 5.3.-.- | - | -
RXN-8334 | H+ + 3-(2-propenoic acid)-4,6-hydroxy cyclohexa-2,5-dienone <-> 3,4,6-trihydroxy-cis-cinnamate | cytosol | 5.3.-.- | - | -
RXN-8334 | H+ + 3-(2-propenoic acid)-4,6-hydroxy cyclohexa-2,5-dienone <-> 3,4,6-trihydroxy-cis-cinnamate | cytosol | 5.3.-.- | - | -
RXN-8333 | H2O + (2Z)-3-(3,4-dioxocyclohexa-1,5-dien-1-yl)prop-2-enoate <-> H+ + 3-(2-propenoic acid)-4,6-hydroxy cyclohexa-2,5-dienone | cytosol | - | - | -
RXN-8333 | H2O + (2Z)-3-(3,4-dioxocyclohexa-1,5-dien-1-yl)prop-2-enoate <-> H+ + 3-(2-propenoic acid)-4,6-hydroxy cyclohexa-2,5-dienone | cytosol | - | - | -
RXN-8332 | O2 + 2 (2Z)-3-(3,4-dihydroxyphenyl)prop-2-enoate -> 2 H2O + 2 (2Z)-3-(3,4-dioxocyclohexa-1,5-dien-1-yl)prop-2-enoate | cytosol | 1.10.3.1 | - | -
RXN-8336 | Caffeate <-> (2Z)-3-(3,4-dihydroxyphenyl)prop-2-enoate | cytosol | 5.2.-.-, 5.2.1.- | - | -
RXN-8332 | O2 + 2 (2Z)-3-(3,4-dihydroxyphenyl)prop-2-enoate -> 2 H2O + 2 (2Z)-3-(3,4-dioxocyclohexa-1,5-dien-1-yl)prop-2-enoate | cytosol | 1.10.3.1 | - | -
UDPglucose:trans-4-hydroxycinnamate 4-O-beta-D-glucosyltransferase | UDP-glucose + 4-Coumarate -> UDP + 4-O-beta-D-Glucosyl-4-hydroxycinnamate | cytosol | 2.4.1.126 | - | -
naphthalene,NADH:oxygen oxidoreductase (1,2-hydroxylating) | NADH + O2 + H+ + Naphthalene -> NAD + trans-1,2-Dihydronaphthalene-1,2-diol | cytosol | 1.14.12.12 | - | -
Hydroxymalonate:NAD+ oxidoreductase | NAD + Tartronic acid <-> NADH + H+ + Oxomalonate | cytosol | 1.1.1.167 | - | -
7,8-Dihydrobiopterin:NADP+ oxidoreductase | NADP + 7,8-Dihydrobiopterin <-> NADPH + H+ + Sepiapterin | cytosol | 1.1.1.153 | - | -
Sepiapterin aminohydrolase | H2O + H+ + Sepiapterin -> NH3 + Xanthopterin-B2 | cytosol | 3.5.4.24 | - | -
L-threo-7,8-dihydrobiopterin:NADP+ oxidoreductase | NADP + 2-amino-6-[(1S,2S)-1,2-dihydroxypropyl]-7,8-dihydropteridin-4(1H)-one <-> NADPH + H+ + Sepiapterin | cytosol | 1.1.1.325 | - | -
dTDP-D-glucose dehydrogenase, plant | H2O + 2 NADP + dTDPglucose <-> 2 NADPH + 3 H+ + dTDP-D-glucuronate | cytosol | 1.1.1.- | - | -
(R)-2-Hydroxystearate:NAD+ oxidoreductase | NAD + (R)-2-Hydroxystearate <-> NADH + H+ + 2-Oxostearate | cytosol | 1.1.1.98 | - | -
(S)-2-Hydroxystearate:NAD+ oxidoreductase | NAD + (S)-2-Hydroxystearate <-> NADH + H+ + 2-Oxostearate | cytosol | 1.1.1.99 | - | -
cinnamyl-alcohol:NADP+ oxidoreductase | NADPH + H+ + Cinnamaldehyde <-> NADP + Styrylcarbinol | cytosol | 1.1.1.195 | - | -
3'-Ribonucleotide phosphohydrolase | H2O + 3'-Ribonucleotide <-> Phosphate + Ribonucleoside | cytosol | 3.1.3.31, 3.1.3.6 | - | -
5'-ribonucleotide phosphohydrolase | H2O + 5'-Ribonucleotide <-> Phosphate + Ribonucleoside | cytosol | 3.1.3.31, 3.1.3.5 | - | -
(2R,3S)-2,3-dimethylmalate hydro-lyase (dimethylmaleate-forming) | (2R,3S)-2,3-Dimethylmalate <-> H2O + Dimethylmaleic acid | cytosol | - | - | -
rxn02260 | ADP + Phosphate + 3-Hydroxypropanoyl-CoA -> ATP + CoA + Hydracrylic acid | cytosol | 3.1.2.4, 6.2.1.- | - | -
3beta-Hydroxy-delta5-steroid:NAD+ 3-oxidoreductase | NAD + 3beta-Hydroxy-delta5-steroid <-> NADH + H+ + 3-Oxo-delta5-steroid | cytosol | 1.1.1.145 | - | -
3-Oxo-delta5-steroid delta5-delat4-isomerase | 3-Oxo-delta5-steroid <-> 3-Oxo-delta4-steroid | cytosol | 5.3.3.1 | - | -
Cyclohexane-1,3-dione acylhydrolase (decyclizing) | H2O + Dihydroresorcinol <-> H+ + 5-Oxohexanoate | cytosol | 3.7.1.10 | - | -
16alpha-Hydroxysteroid 16-epimerase | 16alpha-Hydroxysteroid <-> 16beta-Hydroxysteroid | cytosol | 5.1.99.2 | - | -
2-Hydroxycyclohexan-1-One,Nadph:Oxygen 2-Oxidoreductase (1,2-Lactonizing) | NADPH + O2 + H+ + 2-Hydroxycyclohexan-1-one -> H2O + NADP + 6-Hydroxyhexan-6-olide | cytosol | 1.14.13.66 | - | -
rxn12004 | 6-Hydroxyhexan-6-olide -> H+ + 6-Oxohexanoate | cytosol | - | - | -
rxn03454 | NADP + Hexan-1-ol-6-oate <-> NADPH + 6-Oxohexanoate | cytosol | - | - | -
cyclic 2,3-diphosphoglycerate synthase | ADP + Phosphate + cDPG -> ATP + H+ + DPG | cytosol | 4.6.1.- | - | -
rxn02372 | Vitamin D3 -> Provitamin D3 | cytosol | - | - | -
Vermelone:NADP+ delta5-oxidoreductase | NADP + Vermelone -> NADPH + H+ + 1,3,8-Naphthalenertriol | cytosol | 1.1.1.252 | - | -
sn-Glycero-3-phospho-1-inositol inositolphosphohydrolase | H2O + sn-glycero-3-Phospho-1-inositol -> H+ + Glycerol + Inositol 1-phosphate | cytosol | 3.1.4.43 | - | -
N,N-dimethylaniline,NADPH:oxygen oxidoreductase(N-oxide-forming) | NADPH + O2 + H+ + N,N-Dimethylaniline -> H2O + NADP + N,N-Dimethylaniline N-oxide | cytosol | 1.14.13.8 | - | -